One subsystem of UACC_257_Zielinski_2017_core (PhysiCelldFBA/dfba_sbml_models), a genome-scale metabolic model of Homo sapiens: 11 reactions.
The model file names no subsystems; reactions are grouped by the subsystem or pathway that their identifiers have in BiGG, VMH, KEGG or MetaCyc, so a group may be only a fragment of its pathway.

- CO2 [cytosol] <-> CO2 [endoplasmic reticulum]. CO2 endoplasmic reticular transport via diffusion, no gene assigned.
- CoA [cytosol] <-> CoA [endoplasmic reticulum]. COA transporter, endoplasmic reticulum, no gene assigned.
- FADH2 [cytosol] -> FADH2 [endoplasmic reticulum]. FADH2 transporter, endoplasmic reticulum, no gene assigned.
- FAD [endoplasmic reticulum] -> FAD [cytosol]. FAD transporter, endoplasmic reticulum, no gene assigned.
- Formate [cytosol] <-> Formate [endoplasmic reticulum]. FOR transporter, endoplasmic reticulum, no gene assigned.
- H2O [cytosol] <-> H2O [endoplasmic reticulum]. H2O endoplasmic reticulum transport, no gene assigned.
- H+ [cytosol] <-> H+ [endoplasmic reticulum]. H transporter, endoplasmic reticulum, no gene assigned.
- NADPH [cytosol] -> NADPH [endoplasmic reticulum]. NADPH transporter, endoplasmic reticulum, no gene assigned.
- NADP+ [endoplasmic reticulum] -> NADP+ [cytosol]. NADP transporter, endoplasmic reticulum, no gene assigned.
- O2 [cytosol] <-> O2 [endoplasmic reticulum]. O2  transport, endoplasmic reticulum, no gene assigned.
- Diphosphate [cytosol] <-> Diphosphate [endoplasmic reticulum]. Diphosphate transporter, endoplasmic reticulum, no gene assigned.

Subsystem: Transport, Endoplasmic Reticular